Lipopolysaccharide biosynthesis - Vibrio sp. NTOU-M3
KEGG pathway vio00540
Organism: Vibrio sp. NTOU-M3 (Prokaryotes > Bacteria > other Gammaproteobacteria > Vibrio)
The steps and any description are KEGG's general ones. This genome's genes are matched to them by orthology.
Only part of this genome's gene assignments is listed here.
Class: Metabolism > Glycan biosynthesis and metabolism

[KDO2-lipid A biosynthesis, Raetz pathway, LpxL-LpxM type (module M00060, complete in this genome)]
Step 1: UDP-N-acetyl-alpha-D-glucosamine => UDP-3-O-(3-hydroxytetradecanoyl)-N-acetylglucosamine. (3R)-3-Hydroxytetradecanoyl-[acyl-carrier protein] + UDP-N-acetyl-alpha-D-glucosamine <=> Acyl-carrier protein + UDP-3-O-(3-hydroxytetradecanoyl)-N-acetylglucosamine (R04567, EC 2.3.1.129). Catalysed by UDP-N-acetylglucosamine acyltransferase: lpxA (AB2S62_03360).
Step 2: UDP-3-O-(3-hydroxytetradecanoyl)-N-acetylglucosamine => UDP-3-O-(3-hydroxytetradecanoyl)-D-glucosamine. UDP-3-O-(3-hydroxytetradecanoyl)-N-acetylglucosamine + H2O <=> UDP-3-O-(3-hydroxytetradecanoyl)-D-glucosamine + Acetate (R04587, EC 3.5.1.108). Catalysed by UDP-3-O-[3-hydroxymyristoyl] N-acetylglucosamine deacetylase: lpxC (AB2S62_11680).
Step 3: UDP-3-O-(3-hydroxytetradecanoyl)-D-glucosamine => UDP-2,3-bis(3-hydroxytetradecanoyl)glucosamine. UDP-3-O-(3-hydroxytetradecanoyl)-D-glucosamine + (3R)-3-Hydroxytetradecanoyl-[acyl-carrier protein] <=> UDP-2,3-bis(3-hydroxytetradecanoyl)glucosamine + Acyl-carrier protein (R04550, EC 2.3.1.191). Catalysed by UDP-3-O-[3-hydroxymyristoyl] glucosamine N-acyltransferase: lpxD (AB2S62_03350).
Step 4: UDP-2,3-bis(3-hydroxytetradecanoyl)glucosamine => Lipid X. UDP-2,3-bis(3-hydroxytetradecanoyl)glucosamine + H2O <=> UMP + Lipid X (R04549, EC 3.6.1.54). Catalysed by UDP-2,3-diacylglucosamine hydrolase: lpxH (AB2S62_04940).
Step 5: UDP-2,3-bis(3-hydroxytetradecanoyl)glucosamine + Lipid X => Lipid A disaccharide. UDP-2,3-bis(3-hydroxytetradecanoyl)glucosamine + Lipid X <=> UDP + Lipid A disaccharide (R04606, EC 2.4.1.182). Catalysed by lipid-A-disaccharide synthase: lpxB (AB2S62_03365).
Step 6: Lipid A disaccharide => 2,3,2'3'-Tetrakis(3-hydroxytetradecanoyl)-D-glucosaminyl-1,6-beta-D-glucosamine 1,4'-bisphosphate. ATP + Lipid A disaccharide <=> ADP + 2,3,2'3'-Tetrakis(3-hydroxytetradecanoyl)-D-glucosaminyl-1,6-beta-D-glucosamine 1,4'-bisphosphate (R04657, EC 2.7.1.130). Catalysed by tetraacyldisaccharide 4'-kinase: lpxK (AB2S62_09285).
Step 7: 2,3,2'3'-Tetrakis(3-hydroxytetradecanoyl)-D-glucosaminyl-1,6-beta-D-glucosamine 1,4'-bisphosphate => 3-Deoxy-D-manno-octulosonyl-lipid IV(A). 2,3,2'3'-Tetrakis(3-hydroxytetradecanoyl)-D-glucosaminyl-1,6-beta-D-glucosamine 1,4'-bisphosphate + CMP-3-deoxy-D-manno-octulosonate <=> 3-Deoxy-D-manno-octulosonyl-lipid IV(A) + CMP (R04658, EC 2.4.99.12). Catalysed by 3-deoxy-D-manno-octulosonic-acid transferase: waaA (AB2S62_00715).
Step 8: 3-Deoxy-D-manno-octulosonyl-lipid IV(A) => KDO2-lipid IVA. 3-Deoxy-D-manno-octulosonyl-lipid IV(A) + CMP-3-deoxy-D-manno-octulosonate <=> KDO2-lipid IVA + CMP (R05074, EC 2.4.99.13). Catalysed by 3-deoxy-D-manno-octulosonic-acid transferase: waaA.
Step 9: KDO2-lipid IVA => Lauroyl-KDO2-lipid IV(A). Dodecanoyl-[acyl-carrier protein] + KDO2-lipid IVA <=> Lauroyl-KDO2-lipid IV(A) + Acyl-carrier protein (R05146, EC 2.3.1.241). Catalysed by Kdo2-lipid IVA lauroyltransferase/acyltransferase: AB2S62_00650.
Step 10: Lauroyl-KDO2-lipid IV(A) => KDO2-lipid A. Tetradecanoyl-[acp] + Lauroyl-KDO2-lipid IV(A) <=> KDO2-lipid A + Acyl-carrier protein (R05075, EC 2.3.1.243). Catalysed by lauroyl-Kdo2-lipid IVA myristoyltransferase: lpxM (AB2S62_00755).

[Further reactions]
- 1-Dephospho-KDO2-lipid A => 1-PEtN-KDO2-lipid A. Phosphatidylethanolamine + 1-Dephospho-KDO2-lipid A <=> Diacylglycerol + 1-PEtN-KDO2-lipid A (R12202, EC 2.7.8.43). Catalysed by lipid A ethanolaminephosphotransferase: AB2S62_14170.
- 4'-Dephosphorylated 1-PEtN-KDO-lipid A => H. pylori KDO-lipid A. 4'-Dephosphorylated 1-PEtN-KDO-lipid A + H2O <=> H. pylori KDO-lipid A + (R)-3-(Tetradecanoyloxy)hexadecanoic acid (R12204, EC 3.1.1.-). Catalysed by lipid A 3-O-deacylase: AB2S62_09235.
- 3-Deoxy-D-manno-octulosonyl-lipid IV(A) => 4-O-Phospho-alpha-Kdo-(2->6)-lipid IVA. 3-Deoxy-D-manno-octulosonyl-lipid IV(A) + ATP <=> 4-O-Phospho-alpha-Kdo-(2->6)-lipid IVA + ADP (R09767, EC 2.7.1.166). Catalysed by 3-deoxy-D-manno-octulosonic acid kinase: AB2S62_00730.
- (9Z)-Hexadec-9-enoyl-KDO2-lipid IV(A) => Palmitoleoyl-myristoyl-KDO2-lipid A. Tetradecanoyl-[acp] + (9Z)-Hexadec-9-enoyl-KDO2-lipid IV(A) <=> Palmitoleoyl-myristoyl-KDO2-lipid A + Acyl-carrier protein (R12197, EC 2.3.1.243). Catalysed by lauroyl-Kdo2-lipid IVA myristoyltransferase: lpxM.
- KDO2-lipid A => KDO2-lipid A 1-(2-aminoethyl diphosphate). Phosphatidylethanolamine + KDO2-lipid A <=> Diacylglycerol + KDO2-lipid A 1-(2-aminoethyl diphosphate) (R11555, EC 2.7.8.43). Catalysed by lipid A ethanolaminephosphotransferase: AB2S62_14170.
- KDO2-lipid A 1-(2-aminoethyl diphosphate) => KDO2-lipid A 1,4'-bis(2-aminoethyl diphosphate). Phosphatidylethanolamine + KDO2-lipid A 1-(2-aminoethyl diphosphate) <=> Diacylglycerol + KDO2-lipid A 1,4'-bis(2-aminoethyl diphosphate) (R11557, EC 2.7.8.43). Catalysed by lipid A ethanolaminephosphotransferase: AB2S62_14170.
- KDO2-lipid A => 3'-O-Deacylated KDO2-lipid A. KDO2-lipid A + H2O <=> 3'-O-Deacylated KDO2-lipid A + (R)-3-(Tetradecanoyloxy)tetradecanoic acid (R12196, EC 3.1.1.-). Catalysed by lipid A 3-O-deacylase: AB2S62_09235.
- Octadecanoyl-[acyl-carrier protein] + H. pylori KDO2-lipid IVA <=> Stearoyl-KDO2-lipid IVA + Acyl-carrier protein (R12193, EC 2.3.1.-). Catalysed by Kdo2-lipid IVA lauroyltransferase/acyltransferase: AB2S62_00650.
- 3-Deoxy-D-manno-octulosonyl-lipid IV(A) + CMP-3-deoxy-D-manno-octulosonate <=> Di[3-deoxy-D-manno-octulosonyl]-lipid IV(A) + CMP (R06285, EC 2.4.99.13). Catalysed by 3-deoxy-D-manno-octulosonic-acid transferase: waaA.

[Other genes on the map]
- waaF (AB2S62_00710): (GenBank) lipopolysaccharide heptosyltransferase II [K02843; EC 2.4.99.24]
- AB2S62_00700: O-antigen ligase family protein [K02847; EC 2.4.99.26]
- AB2S62_00735: glycosyltransferase family 9 protein [K02849; EC 2.4.99.25]

[Modules complete in this genome]
- KDO2-lipid A biosynthesis, Raetz pathway, LpxL-LpxM type (M00060)
